One subsystem of Model Exported from COBRA Toolbox (emilpaulitz/PCM), a genome-scale metabolic model of an organism or community that the file does not name: 11 reactions and 1 gene.

1. (1R,6R)-6-hydroxy-2-succinylcyclohexa-2,4-diene-1-carboxylate hydrolyase (2-succinylbenzoate-forming), EC 4.2.1.113
   (1R,6R)-6-Hydroxy-2-succinylcyclohexa-2,4-diene-1-carboxylate => H2O, water + 2-Succinylbenzoate  (chloroplast)
   Note: Imported from aragem model, gpr from Uniprot

2. 1,4-dihydroxy-2-naphthoyl-CoA hydrolase, EC 3.1.2.28
   H2O, water + 1,4-Dihydroxy-2-naphthoyl-CoA <=> CoA + 4 H+, proton + 1,4-Dihydroxy-2-naphthoate  (chloroplast)
   Genes: unknown gene

3. 2-succinyl-5-enolpyruvyl-6-hydroxy-3-cyclohexene-1-carboxylate synthase, EC 2.2.1.9
   alpha-Ketoglutarate, 2-Oxoglutarate + 2 H+, proton + Isochorismate => CO2, carbon dioxide + 2-Succinyl-5-enolpyruvyl-6-hydroxy-3-cyclohexene-1-carboxylate  (chloroplast)
   Note: Imported from aragem model, gpr from Uniprot

4. 2-succinyl-6-hydroxy-2,4-cyclohexadiene-1-carboxylate synthase, EC 4.2.99.20
   2-Succinyl-5-enolpyruvyl-6-hydroxy-3-cyclohexene-1-carboxylate => Pyruvate + H+, proton + (1R,6R)-6-Hydroxy-2-succinylcyclohexa-2,4-diene-1-carboxylate  (chloroplast)
   Note: Imported from aragem model, gpr from Uniprot

5. O-succinylbenzoate:CoA ligase (AMP-forming), EC 6.2.1.26
   Adenosine 5-triphosphate + CoA + 3 H+, proton + 2-Succinylbenzoate => Diphosphate, Pyrophosphate + Adenosine 5-monophosphate + 2-Succinylbenzoyl-CoA  (chloroplast)
   Note: Imported from aragem model, gpr from Uniprot

6. 4-(2-carboxyphenyl)-4-oxobutanoyl-CoA dehydratase (cyclizing), EC 4.1.3.36
   2-Succinylbenzoyl-CoA => H2O, water + 1,4-Dihydroxy-2-naphthoyl-CoA  (chloroplast)
   Genes: lcl_NC_016132.3_prot_XP_003569500.1_6050
   Note: Evidence and GPR from Uniprot or BRENDA

7. dithiothreitol reductase; mechanism unknown; required forphylloquinone biosynthesis
   NADPH + H+, proton + Oxidized dithiothreitol => NADP+ + Dithiothreitol  (chloroplast)

8. phylloquinone:oxidized-dithiothreitol oxidoreductase, EC 1.17.4.4
   Vitamin K1 epoxide + Dithiothreitol => H2O, water + Phylloquinone + Oxidized dithiothreitol  (chloroplast)
   Genes: unknown gene

9. peptidyl-glutamate 4-carboxylase (2-methyl-3-phytyl-1,4-naphthoquinone-epoxidizing), EC 4.1.1.90
   O2, oxygen + CO2, carbon dioxide + Phylloquinol + Gla protein precursor => H2O, water + Vitamin K1 epoxide + Gla protein  (chloroplast)
   Genes: unknown gene

10. recycling of Gla protein precursor; mechanism unknown; required for phylloquinone biosynthesis
   Gla protein => CO2, carbon dioxide + Gla protein precursor  (chloroplast)

11. R12254
   1,4-Dihydroxy-2-naphthoate <=> 2-Carboxy-1,4-naphthoquinone  (chloroplast)
   Genes: unknown gene

Subsystem: Phylloquinone biosynthesis